One subsystem of Model Exported from COBRA Toolbox (emilpaulitz/PCM), a genome-scale metabolic model of Arabidopsis thaliana: 3 reactions and 18 genes.

- L-Ornithine + Carbamoyl phosphate <=> Orthophosphate + L-Citrulline in the chloroplast. Carbamoyl-phosphate:L-ornithine carbamoyltransferase (EC 2.1.3.3), encoded by LOC107786954 or LOC107799727 or LOC107819553 or LOC107822172.
- H2O, water + 2 Adenosine 5-triphosphate + Glutamine + Bicarbonate => 2 Adenosine 5-diphosphate + Orthophosphate + Glutamate + 2 H+, proton + Carbamoyl phosphate in the chloroplast. CBP synthase (EC 6.3.5.5), encoded by (lcl_NW_015833728.1_prot_XP_016505383.1_18728 or lcl_NW_015912380.1_prot_XP_016462461.1_55690) and CARA.
- Adenosine 5-triphosphate + Ammonia + Glutamate => Adenosine 5-diphosphate + Orthophosphate + Glutamine + H+, proton in the chloroplast. Gln synthetase (EC 6.3.1.2), encoded by LOC107766022 or LOC107802035 or lcl_NW_015841501.1_prot_XP_016507986.1_21057 or lcl_NW_015847346.1_prot_XP_016510022.1_22906 or lcl_NW_015886098.1_prot_XP_016440217.1_35696 or lcl_NW_015903434.1_prot_XP_016453497.1_47617 or lcl_NW_015916633.1_prot_XP_016466322.1_59186 or lcl_NW_015922475.1_prot_XP_016471235.1_63600 or lcl_NW_015934996.1_prot_XP_016480955.1_72348 or lcl_NW_015943849.1_prot_XP_016486815.1_77618 or lcl_NW_015943849.1_prot_XP_016486817.1_77619.

Genes: LOC107786954, LOC107799727, LOC107819553, LOC107822172, lcl_NW_015833728.1_prot_XP_016505383.1_18728, lcl_NW_015912380.1_prot_XP_016462461.1_55690, CARA, LOC107766022, LOC107802035, lcl_NW_015841501.1_prot_XP_016507986.1_21057, lcl_NW_015847346.1_prot_XP_016510022.1_22906, lcl_NW_015886098.1_prot_XP_016440217.1_35696, lcl_NW_015903434.1_prot_XP_016453497.1_47617, lcl_NW_015916633.1_prot_XP_016466322.1_59186, lcl_NW_015922475.1_prot_XP_016471235.1_63600, lcl_NW_015934996.1_prot_XP_016480955.1_72348, lcl_NW_015943849.1_prot_XP_016486815.1_77618, lcl_NW_015943849.1_prot_XP_016486817.1_77619

Subsystem: MetaCyc:ornithine-citrulline shuttle